One subsystem of AGORA2 Streptococcus agalactiae MRI Z1 215, a genome-scale metabolic model of Streptococcus agalactiae MRI Z1 215, version 2.01: 3 reactions and 1 gene.

1. 3-Hydroxy-OPC4-CoA :NAD+ Oxidoreductase
   3-Hydroxy-OPC4-CoA + NAD+ <=> 3-Oxo-OPC4-CoA + H+ + NADH  (cytosol)
   Genes: SAG0163_RS116400

2. 3-Hydroxy-OPC6-CoA:NAD+ Oxidoreductase
   3-Hydroxy-OPC6-CoA + NAD+ <=> 3-Oxo-OPC6-CoA + H+ + NADH  (cytosol)
   Genes: SAG0163_RS116400

3. 3-Hydroxy-OPC8-CoA:NAD+ Oxidoreductase
   3-Hydroxy-OPC8-CoA + NAD+ <=> 3-Oxo-OPC8-CoA + H+ + NADH  (cytosol)
   Genes: SAG0163_RS116400

Subsystem: Fatty acid biosynthesis